One subsystem of 1496.5995.PATRIC.KEGGprot.bhi (csbl/cdifficile_diet_interactions), a genome-scale metabolic model of an organism or community that the file does not name: 6 reactions and 16 genes.
The model file names no subsystems; reactions are grouped by the subsystem or pathway that their identifiers have in BiGG, VMH, KEGG or MetaCyc, so a group may be only a fragment of its pathway.
Identifiers like phy:AJ81_08215 are KEGG genes, often of other species, which seem to stand in for this genome's matching genes.

1. myo-Inositol:NAD+ 2-oxidoreductase, EC 1.1.1.18
   L-Inositol + NAD <-> 2-Inosose + NADH + H+  (cytosol)
   Genes: phy:AJ81_08215 or str:Sterm_4008

2. Hexokinase, EC 2.7.1.1, 2.7.1.2
   ATP + D-Glucose <-> ADP + H+ + D-glucose-6-phosphate  (cytosol)
   Genes: bce:BC0441 or mfla:GO485_10425 or plw:D5F53_09795 or aqt:FN924_15425 or upv:EJN92_03410 or vil:CFK37_10350 or pnr:AT302_01195 or cdf:CD630_24590 or myl:C3E77_01360

3. Dttp:Alpha-D-Glucose-1-Phosphate Thymidylyltransferase, EC 2.7.7.24
   Glucose-1-phosphate + TTP <-> PPi + dTDPglucose  (cytosol)
   Genes: cdc:CD196_0237

4. Dtdp-Glucose 4,6-Dehydratase, EC 4.2.1.46
   dTDPglucose -> H2O + dTDP-4-oxo-6-deoxy-D-glucose  (cytosol)
   Genes: cdc:CD196_0239 or fus:HMPREF0409_01004

5. dTDP-4-dehydro-6-deoxy-D-glucose 3,5-epimerase, EC 5.1.3.13
   dTDP-4-oxo-6-deoxy-D-glucose <-> dTDP-4-oxo-L-rhamnose  (cytosol)
   Genes: cdc:CD196_0238

6. Dtdp-4-Dehydrorhamnose Reductase, EC 1.1.1.133
   NADPH + H+ + dTDP-4-oxo-L-rhamnose <-> dTDP-rhamnose + NADP  (cytosol)
   Genes: cdc:CD196_0236

Subsystem: Streptomycin biosynthesis